# Cardiolipin Biosynthesis CL(i-12:0/13:0/18:2(9Z,11Z)/19:0) (SMP0227984)

Organism: Homo sapiens
Category: Metabolite Pathway / Metabolic

## Description
Cardiolipin (CL) is an important component of the inner mitochondrial membrane where it constitutes about 20% of the total lipid composition. It is essential for the optimal function of numerous enzymes that are involved in mitochondrial energy metabolism (Wikipedia). Cardiolipin biosynthesis occurs mainly in the mitochondria, but there also exists an alternative synthesis route for CDP-diacylglycerol that takes place in the endoplasmic reticulum. This second route may supplement this pathway. All membrane-localized enzymes are coloured dark green in the image. First, dihydroxyacetone phosphate (or glycerone phosphate) from glycolysis is used by the cytosolic enzyme glycerol-3-phosphate dehydrogenase [NAD(+)] to synthesize sn-glycerol 3-phosphate. Second, the mitochondrial outer membrane enzyme glycerol-3-phosphate acyltransferase esterifies an acyl-group to the sn-1 position of sn-glycerol 3-phosphate to form 1-acyl-sn-glycerol 3-phosphate (lysophosphatidic acid or LPA). Third, the enzyme 1-acyl-sn-glycerol-3-phosphate acyltransferase converts LPA into phosphatidic acid (PA or 1,2-diacyl-sn-glycerol 3-phosphate) by esterifying an acyl-group to the sn-2 position of the glycerol backbone. PA is then transferred to the inner mitochondrial membrane to continue cardiolipin synthesis. Fourth, magnesium-dependent phosphatidate cytidylyltransferase catalyzes the conversion of PA into CDP-diacylglycerol. Fifth, CDP-diacylglycerol--glycerol-3-phosphate 3-phosphatidyltransferase synthesizes phosphatidylglycerophosphate (PGP). Sixth, phosphatidylglycerophosphatase and protein-tyrosine phosphatase dephosphorylates PGP to form phosphatidylglycerol (PG). Last, cardiolipin synthase catalyzes the synthesis of cardiolipin by transferring a phosphatidyl group from a second CDP-diacylglycerol to PG. It requires a divalent metal cation cofactor.

## Reactions among these elements
1. Dihydroxyacetone phosphate + NADH => Glycerol 3-phosphate + NAD; enzyme: Glycerol-3-phosphate dehydrogenase [NAD(+)], cytoplasmic (GPD1)
2. Isododecanoyl-CoA + Glycerol 3-phosphate => Coenzyme A + LysoPA(i-12:0/0:0); enzyme: Glycerol-3-phosphate acyltransferase (GPAM)

## Proteins
Glycerol-3-phosphate dehydrogenase [NAD(+)], cytoplasmic (GPD1, P21695); 1-Acyl-sn-glycerol-3-phosphate acyltransferase epsilon (AGPAT5, Q9NUQ2); Phosphatidate cytidylyltransferase 2 (CDS2, O95674); CDP-diacylglycerol--glycerol-3-phosphate 3-phosphatidyltransferase, mitochondrial (PGS1, Q32NB8); Phosphatidylglycerophosphatase and protein-tyrosine phosphatase 1 (PTPMT1, Q8WUK0); Cardiolipin synthase (CRLS1, Q9UJA2); Glycerol-3-phosphate acyltransferase

## Genes in the diagram
GPAM

## Metabolites
Coenzyme A; Cytidine monophosphate; Cytidine triphosphate; Dihydroxyacetone phosphate; Glycerol 3-phosphate; Hydrogen Ion; Isododecanoyl-CoA; LysoPA(i-12:0/0:0); NAD; NADH; PG(16:0/16:0); Phosphate; Pyrophosphate; Tridecanoyl-CoA; Water

## References
PMID 16678169, PMID 21173190, PMID 22409430, PMID 18238778, PMID 16460752, PMID 24549054, PMID 7772607, PMID 14702039, PMID 17974005